Gut microbiome atlas model msp_0540: Fatty Acid Degradation
Organism: [Clostridium] sp. CAG:448 (metagenomic species pangenome msp_0540)
3 reactions.
The model file names no subsystems; reactions are grouped by the subsystem or pathway that their identifiers have in BiGG, VMH, KEGG or MetaCyc, so a group may be only a fragment of its pathway.

reaction | equation | compartment | EC | gene rule | PMID
(S)-3-Hydroxybutanoyl-CoA hydro-lyase | (S)-3-Hydroxybutyryl-CoA ⇌ H2O + Crotonyl-CoA | cytosol | 4.2.1.17 | - | -
primary_alcohol:NAD+ oxidoreductase | NADH + H+ + RCHO → NAD + 1-Alcohol | cytosol | 1.1.1.1, 1.1.1.71 | - | -
Rubredoxin:NAD+ oxidoreductase | NAD + Reduced rubredoxin ⇌ NADH + H+ + Oxidized rubredoxin | cytosol | 1.18.1.1, 1.18.1.4 | - | -